Amino Acid Metabolism in an organism or community that the file does not name
Subsystem of SRR9220787.asm1 (Gibbons-Lab/2021_microbiome_course_data), a genome-scale metabolic model of an organism or community that the file does not name. It holds 45 reactions and 20 genes.
The model file names no subsystems; reactions are grouped by the subsystem or pathway that their identifiers have in BiGG, VMH, KEGG or MetaCyc, so a group may be only a fragment of its pathway.

- 2 methylbutyraldehyde + H2O + Nicotinamide adenine dinucleotide <-> 2 methyl butanoic acid + 2 H+ + Nicotinamide adenine dinucleotide - reduced in the cytosol. 2 methylbutanal dehydrogenase acid forming, no gene assigned.
- (S)-2-Acetolactate + Thiamine diphosphate <-> Hydroxy ethyl Thiamin diphosphate + Pyruvate in the cytosol. Acetolactate synthase (EC 2.2.1.6), encoded by k141_85_4.
- O-Acetyl-L-serine + Reduced thioredoxin + Thiosulfate -> Acetate + L-Cysteine + Sulfite + Oxidized thioredoxin + H+ in the cytosol. O3-Acetyl-L-serine acetate-lyase (adding hydrogen sulfide), encoded by k141_142_141.
- 2-Oxoglutarate + L-Cysteine -> L-Glutamate + Mercaptopyruvate in the cytosol. Aspartate transaminase, encoded by k141_142_38.
- Ala L glu L + H2O <-> L-Alanine + L-Glutamate in the cytosol. Aminopeptidase, encoded by k141_142_119.
- L-Alanine + H2O + Nicotinamide adenine dinucleotide -> H+ + Nicotinamide adenine dinucleotide - reduced + Ammonium + Pyruvate in the cytosol. L-alanine dehydrogenase (EC 1.4.1.1), encoded by k141_75_113.
- Ala-Gln + H2O <-> L-Alanine + L-Glutamine in the cytosol. Aminopeptidase, encoded by k141_142_119.
- Ala L asp L + H2O <-> L-Alanine + L-Aspartate in the cytosol. Aminopeptidase, encoded by k141_142_119.
- H2O + H+ + Met L ala L C8H16N2O3S <-> L-Alanine + L-Methionine in the cytosol. Aminopeptidase, encoded by k141_142_119.
- Ala-L-Thr-L + H2O <-> L-Alanine + L-Threonine in the cytosol. Aminopeptidase, encoded by k141_142_119.
- L-alanylglycine + H2O <-> L-Alanine + Glycine in the cytosol. Aminopeptidase, encoded by k141_142_119.
- Ala-Leu + H2O <-> L-Alanine + L-Leucine in the cytosol. Aminopeptidase, encoded by k141_142_119.
- Ala-His + H2O <-> L-Alanine + L-Histidine in the cytosol. Aminopeptidase, encoded by k141_142_119.
- Gly-Leu + H2O <-> Glycine + L-Leucine + H+ in the cytosol. Gly-Leu aminopeptidase, encoded by k141_142_119.
- Gly asn L + H2O <-> L-Asparagine + Glycine in the cytosol. Aminopeptidase, encoded by k141_142_119.
- Gly asp L + H2O <-> L-Aspartate + Glycine in the cytosol. Aminopeptidase, encoded by k141_142_119.
- Gly-Gln + H2O <-> L-Glutamine + Glycine in the cytosol. Aminopeptidase, encoded by k141_142_119.
- 2 ATP + L-Glutamine + H2O + Bicarbonate -> 2 ADP + Carbamoyl phosphate + L-Glutamate + 2 H+ + Phosphate in the cytosol. Carbamoyl-phosphate synthase (glutamine-hydrolysing), encoded by k141_46_104 and k141_46_105.
- Carbamoyl phosphate + Ornithine <-> L-Citrulline + H+ + Phosphate in the cytosol. Ornithine carbamoyltransferase, encoded by k141_26_133.
- Gly glu L + H2O <-> L-Glutamate + Glycine in the cytosol. Aminopeptidase, encoded by k141_142_119.
- Gly-Met + H2O <-> Glycine + L-Methionine in the cytosol. Aminopeptidase, encoded by k141_142_119.
- Gly-Cys + H2O <-> L-Cysteine + Glycine + H+ in the cytosol. Gly-Cys aminopeptidase, encoded by k141_142_119.
- Gly-Phe + H2O <-> Glycine + L-Phenylalanine + H+ in the cytosol. Gly-Phe aminopeptidase, encoded by k141_142_119.
- Gly-Tyr + H2O <-> Glycine + L-Tyrosine + H+ in the cytosol. Gly-Try aminopeptidase, encoded by k141_142_119.
- H2O + L-Threonine O-3-phosphate <-> Phosphate + L-Threonine in the cytosol. Phospho-threonine phosphatase, no gene assigned.
- O-Phospho-L-serine + L-Threonine -> L-Serine + L-Threonine O-3-phosphate in the cytosol. Threonine phosphotransferase, encoded by k141_59_90.
- Gly pro L C7H12N2O3 + H2O -> Glycine + H+ + L-Proline in the cytosol. Aminopeptidase, encoded by k141_142_119.
- Nicotinamide adenine dinucleotide phosphate + L-Proline -> 1-Pyrroline-5-carboxylate + 2 H+ + Nicotinamide adenine dinucleotide phosphate - reduced in the cytosol. Proline oxidase (L-proline, NADP) (EC 1.5.1.2), encoded by k141_41_31.
- H2O + Proline-histidine-glutamine tripeptide -> L-Glutamate + L-Histidine + L-Proline in the cytosol. Aminopeptidase, encoded by k141_142_119.
- H2O + Lysine-glutamine-glycine tripeptide -> L-Glutamate + Glycine + L-Lysine in the cytosol. Aminopeptidase, encoded by k141_142_119.
- Glycine-glycine-glutamine tripeptide + H2O -> L-Glutamine + 2 Glycine in the cytosol. Aminopeptidase, encoded by k141_142_119.
- H2O + Serine-glutamine-glycine tripeptide -> L-Glutamate + Glycine + L-Serine in the cytosol. Aminopeptidase, encoded by k141_142_119.
- 4-Phospho-L-aspartate + Nicotinamide adenine dinucleotide phosphate - reduced + H+ <-> L-Aspartate 4-semialdehyde + Nicotinamide adenine dinucleotide phosphate + Phosphate in the cytosol. Aspartate-semialdehyde dehydrogenase, encoded by k141_142_67.
- O-Acetyl-L-serine + L-Homocysteine -> Acetate + L-Cystathionine + H+ in the cytosol. Cystathionine gamma-lyase, encoded by k141_72_10.
- 2-Dehydro-3-deoxy-D-arabino-heptonate 7-phosphate -> 3-Dehydroquinate + Phosphate in the cytosol. 3-dehydroquinate synthase, encoded by k141_59_100.
- Acetyl-CoA + 2-Oxoglutarate + H2O + 2 H+ -> Coenzyme A + 2 Hydroxybutane 1 2 4 tricarboxylate C7H7O7 in the cytosol. Homocitrate synthase, encoded by k141_46_63.
- L-Histidinol + Nicotinamide adenine dinucleotide -> H+ + L-Histidinal + Nicotinamide adenine dinucleotide - reduced in the cytosol. L-Histidinol NAD oxidoreductase, encoded by k141_30_45.
- H2O + L-Histidinal + Nicotinamide adenine dinucleotide -> 2 H+ + L-Histidine + Nicotinamide adenine dinucleotide - reduced in the cytosol. L-Histidinal NAD oxidoreductase, encoded by k141_30_45.
- S-Adenosyl-L-homocysteine + H+ + 5 Methyltetrahydropteroyltri L glutamate C25H36N8O12 <-> S-Adenosyl-L-methionine + Tetrahydropteroyltri L glutamate C24H34N8O12 in the cytosol. 5-methyltetrahydropteroyltriglutamate methyltransferase, encoded by k141_85_62.
- H2O + 1-(5-Phosphoribosyl)-ATP -> Diphosphate + 1-(5-Phosphoribosyl)-AMP + H+ in the cytosol. Phosphoribosyl-ATP pyrophosphatase, encoded by k141_30_51.
- Phosphoenolpyruvate + Shikimate 5-phosphate <-> 5-O-(1-Carboxyvinyl)-3-phosphoshikimate + Phosphate in the cytosol. 3-phosphoshikimate 1-carboxyvinyltransferase, encoded by k141_70_26.
- 2-Methylbutanoyl-CoA + Phosphate -> 2 methylbutanoyl p + Coenzyme A in the cytosol. 2 oxobutanoyl coa phosphotransacetylation, encoded by k141_142_45.
- 2 methylbutanoyl p + ADP -> 2 methyl butanoic acid + ATP in the cytosol. 2 methylbutanoyl p acyl kinase, encoded by k141_142_44.
- L-Glutamate 5-semialdehyde + H2O + Nicotinamide adenine dinucleotide -> L-Glutamate + 2 H+ + Nicotinamide adenine dinucleotide - reduced in the cytosol. PUTA3 (EC 1.2.1.88, 1.5.1.12), encoded by k141_41_31.
- L-Homoserine + O-Phospho-L-serine -> O-Phospho-L-homoserine + L-Serine in the cytosol. Phosphoserine:homoserine phosphotransferase, encoded by k141_59_90.

Genes: k141_142_44, k141_85_4, k141_142_141, k141_75_113, k141_142_119, k141_142_67, k141_142_38, k141_46_104, k141_46_105, k141_72_10, k141_59_100, k141_46_63, k141_30_45, k141_85_62, k141_26_133, k141_30_51, k141_41_31, k141_70_26, k141_142_45, k141_59_90